AGORA2 Escherichia coli DEC10D: Propanoate metabolism
Organism: Escherichia coli DEC10D
17 reactions and 33 genes.

1. 2-Hydroxybutyrate:NAD+ Oxidoreductase, EC 1.1.1.27
   2-Hydroxybutyrate + Nicotinamide adenine dinucleotide <-> 2-Oxobutanoate + proton + Nicotinamide adenine dinucleotide - reduced  (cytosol)
   Genes: BE96_RS23640

2. 2-Oxobutanoate formate lyase, EC 2.3.1.54
   2-Oxobutanoate + Coenzyme A -> Formate + Propanoyl-CoA  (cytosol)
   Genes: (BE96_RS05545 or BE96_RS23760 or BE96_RS05130 or BE96_RS05550 or BE96_RS20310) or BE96_RS20310

3. 2-Methylcitrate Synthase, EC 2.3.3.5
   Water + Oxaloacetate + Propanoyl-CoA -> 2-methylcitrate(3-) + Coenzyme A + proton  (cytosol)
   Genes: (WP_001285925.1 or BE96_RS01915) or BE96_RS24825

4. 2-methylcitrate dehydratase, EC 4.2.1.79
   2-methylcitrate(3-) -> (Z)-but-2-ene-1,2,3-tricarboxylate + Water  (cytosol)
   Genes: BE96_RS01920 or WP_001275861.1

5. 2-methylisocitrate dehydratase, EC 4.2.1.99
   (Z)-but-2-ene-1,2,3-tricarboxylate + Water -> (2S,3R)-3-hydroxybutane-1,2,3-tricarboxylate  (cytosol)

6. methylisocitrate lyase, EC 4.1.3.30
   (2S,3R)-3-hydroxybutane-1,2,3-tricarboxylate <-> Pyruvate + Succinate  (cytosol)
   Genes: WP_000052197.1 or BE96_RS01910

7. Malonyl CoA pyruvate carboxytransferase
   Malonyl-CoA + Pyruvate <-> Acetyl-CoA + Oxaloacetate  (cytosol)
   Genes: BE96_RS26460

8. Acetate--acrylate CoA-transferase
   Acetyl-CoA + acrylate <-> Acetate + acryloyl-CoA(4-)  (cytosol)
   Genes: WP_001432953.1 or WP_094189214.1

9. S 2 Methyl 3 oxopropanoyl CoA pyruvate carboxyltransferase
   (S)-methylmalonyl-CoA(5-) + Pyruvate <-> Oxaloacetate + Propanoyl-CoA  (cytosol)
   Genes: BE96_RS26460

10. Phosphate acetyltransferase, EC 2.3.1.8
   hydrogenphosphate + Propanoyl-CoA -> Coenzyme A + Propanoyl phosphate  (cytosol)
   Genes: WP_000086736.1 or BE96_RS15480

11. Propionate kinase, EC 2.7.2.1
   ADP + Propanoyl phosphate <-> ATP + Propionate  (cytosol)
   Genes: (BE96_RS15475 or BE96_RS20315 or WP_000095707.1) or (BE96_RS20315 or WP_001297162.1) or (BE96_RS20315 or WP_001297162.1)

12. Acetate Coenzyme A Ligase (ADP-Forming), EC 6.2.1.13
   ATP + Coenzyme A + Propionate -> ADP + hydrogenphosphate + Propanoyl-CoA  (cytosol)
   Genes: BE96_RS01925 and (WP_000078239.1 or BE96_RS25190)

13. Acetyl Coenzyme A Synthase (Propionate), EC 6.2.1.17
   ATP + Coenzyme A + Propionate -> AMP + Propanoyl-CoA + Diphosphate  (cytosol)
   Genes: BE96_RS01925

14. 3-Hydroxypropionate Dehydrogenase, EC 1.1.1.59
   3-hydroxypropionate + Nicotinamide adenine dinucleotide <-> proton + 3-oxopropanoate + Nicotinamide adenine dinucleotide - reduced  (cytosol)
   Genes: BE96_RS10215

15. 3-Oxopropanoate:NADP+ oxidoreductase (decarboxylating, CoA-acetylating)
   Coenzyme A + 3-oxopropanoate + Nicotinamide adenine dinucleotide phosphate <-> proton + Malonyl-CoA + Nicotinamide adenine dinucleotide phosphate - reduced  (cytosol)
   Genes: BE96_RS24040 or WP_001289165.1 or WP_000799956.1

16. Acetoacetyl Coenzyme A:Acetate Coa-Transferase, EC 6.2.1.16
   Acetoacetate + ATP + Coenzyme A -> Acetoacetyl-CoA + AMP + Diphosphate  (cytosol)
   Genes: unknown gene and (WP_000758422.1 or BE96_RS11795)

17. Methylmalonyl-CoA mutase, EC 5.4.99.2
   Succinyl-CoA <-> (R)-methylmalonyl-CoA(5-)  (cytosol)
   Genes: WP_000073248.1 or BE96_RS19145